Path2Models BMID000000142419: C5-Branched dibasic acid metabolism
Organism: Desulfosporosinus meridiei (strain ATCC BAA-275 / DSM 13257 / NCIMB 13706 / S10)
6 reactions and 13 genes.
The model assigns no subsystems; reactions are grouped by the KEGG pathway of their KEGG reaction, so a group may be only a fragment of its pathway. Arrows are two-way because the pipeline did not curate directions.

- H2O + citraconate(2-) <-> D-erythro-3-methylmalate(2-) in the intracellular. R03898 (EC 4.2.1.35), encoded by Desmer_2275 or Desmer_2276.
- NADH(2-) + CO(2) + 2-oxobutanoate <-> D-erythro-3-methylmalate(2-) + NAD(+) in the intracellular. (2R,3S)-3-methylmalate:NAD+ oxidoreductase (EC 1.1.1.85, 1.1.1.n5), encoded by Desmer_2793.
- H2O + citraconate(2-) <-> D-citramalate(2-) in the intracellular. (R)-2-Methylmalate hydro-lyase (EC 4.2.1.35), encoded by Desmer_2275 or Desmer_2276.
- H(+) + 2 pyruvate <-> CO(2) + 2-acetyllactate in the intracellular. pyruvate:pyruvate acetaldehydetransferase (decarboxylating) (EC 2.2.1.6, 4.1.3.18), encoded by Desmer_2796 or Desmer_2797 or Desmer_3132 or Desmer_3133 or Desmer_3333.
- mesaconate + NH4(+) <-> threo-3-methyl-L-aspartate(1-) in the intracellular. L-threo-3-Methylaspartate ammonia-lyase (EC 4.3.1.2), encoded by Desmer_4259.
- CoA + itaconate(2-) + ATP <-> itaconyl-CoA(5-) + ADP + phosphate in the intracellular. Itaconate:CoA ligase (ADP-forming) (EC 6.2.1.5), encoded by Desmer_0194 or Desmer_0196 or Desmer_0853 or Desmer_0854.

Genes: Desmer_2275, Desmer_2276, Desmer_2793, Desmer_2796, Desmer_2797, Desmer_3132, Desmer_3133, Desmer_3333, Desmer_4259, Desmer_0194, Desmer_0196, Desmer_0853, Desmer_0854